Pathway: Cysteine and methionine metabolism - Flavobacterium psychrophilum v4-33
KEGG pathway fpk00270
Organism: Flavobacterium psychrophilum v4-33 (Prokaryotes > Bacteria > Bacteroidota > Flavobacterium)
Genes are placed on KEGG's reference pathway by orthology. The organism may not use every step.
Class: Metabolism > Amino acid metabolism

[Methionine degradation (module M00035, complete in this genome)]
(1) L-Methionine => S-Adenosyl-L-methionine. Orthophosphate + Diphosphate + S-Adenosyl-L-methionine <=> ATP + L-Methionine + H2O (R00177, EC 2.5.1.6). Catalysed by S-adenosylmethionine synthetase: IA06_01250.
(2) S-Adenosyl-L-methionine => S-Adenosyl-L-homocysteine. S-Adenosyl-L-methionine + DNA cytosine <=> S-Adenosyl-L-homocysteine + 5-Methylcytosine in DNA (R04858, EC 2.1.1.37). Catalysed by DNA (cytosine-5)-methyltransferase 1: IA06_03640, IA06_03955, IA06_10530, IA06_11210.
(3) S-Adenosyl-L-homocysteine => L-Homocysteine. S-Adenosyl-L-homocysteine + H2O <=> Adenosine + L-Homocysteine (R00192, EC 3.13.2.1). Catalysed by adenosylhomocysteinase: IA06_00850.
(4) L-Serine + L-Homocysteine => L-Cystathionine. L-Serine + L-Homocysteine <=> L-Cystathionine + H2O (R01290, EC 4.2.1.22). Catalysed by cystathionine beta-synthase: IA06_04030, IA06_05650.

[Further reactions]
L-Aspartate => 4-Phospho-L-aspartate. ATP + L-Aspartate <=> ADP + 4-Phospho-L-aspartate (R00480, EC 2.7.2.4). Catalysed by aspartate kinase: IA06_01435; bifunctional aspartokinase / homoserine dehydrogenase 1: IA06_01190.
4-Phospho-L-aspartate => L-Aspartate 4-semialdehyde. L-Aspartate 4-semialdehyde + Orthophosphate + NADP+ <=> 4-Phospho-L-aspartate + NADPH + H+ (R02291, EC 1.2.1.11). Catalysed by aspartate-semialdehyde dehydrogenase: IA06_02570.
L-Aspartate 4-semialdehyde <=> L-Homoserine. L-Homoserine + NAD+ <=> L-Aspartate 4-semialdehyde + NADH + H+ (R01773, EC 1.1.1.3). Catalysed by bifunctional aspartokinase / homoserine dehydrogenase 1: IA06_01190.
L-Aspartate 4-semialdehyde <=> L-Homoserine. L-Homoserine + NADP+ <=> L-Aspartate 4-semialdehyde + NADPH + H+ (R01775, EC 1.1.1.3). Catalysed by bifunctional aspartokinase / homoserine dehydrogenase 1: IA06_01190.
L-Cystathionine <=> L-Cysteine. L-Cystathionine + H2O <=> L-Cysteine + Ammonia + 2-Oxobutanoate (R01001, EC 4.4.1.1). Catalysed by cystathionine gamma-lyase: IA06_01705.
L-Serine <=> O-Acetyl-L-serine. L-Serine + Acetyl-CoA <=> O-Acetyl-L-serine + CoA (R00586, EC 2.3.1.30). Catalysed by serine O-acetyltransferase: IA06_05920, IA06_05945.
L-Methionine => Methanethiol. L-Methionine + H2O <=> Methanethiol + Ammonia + 2-Oxobutanoate (R00654, EC 4.4.1.11). Catalysed by methionine-gamma-lyase: IA06_08345.
Methanethiol => L-Methionine. O-Acetyl-L-homoserine + Methanethiol <=> L-Methionine + Acetate (R00651, EC 2.5.1.49). Catalysed by O-acetylhomoserine (thiol)-lyase: IA06_01200.
O-Acetyl-L-homoserine => L-Homocysteine. O-Acetyl-L-homoserine + Hydrogen sulfide <=> L-Homocysteine + Acetate (R01287, EC 2.5.1.49). Catalysed by O-acetylhomoserine (thiol)-lyase: IA06_01200.
O-Acetyl-L-homoserine => L-Homocysteine. O-Acetyl-L-homoserine + Thiosulfate + Thioredoxin + H+ <=> L-Homocysteine + Sulfite + Thioredoxin disulfide + Acetate (R02026). Catalysed by O-acetylhomoserine (thiol)-lyase: IA06_01200.
2-Oxobutanoate <=> (S)-2-Aminobutanoate. (S)-2-Aminobutanoate + 2-Oxoglutarate <=> 2-Oxobutanoate + L-Glutamate (R10991, EC 2.6.1.42). Catalysed by branched-chain amino acid aminotransferase: IA06_02200, IA06_08385, IA06_09800.
L-Cysteine <=> Pyruvate. L-Cysteine + H2O <=> Hydrogen sulfide + Pyruvate + Ammonia (R00782, EC 4.4.1.1). Catalysed by cystathionine gamma-lyase: IA06_01705.
3-Sulfino-L-alanine => 3-Sulfinylpyruvate. 3-Sulfino-L-alanine + 2-Oxoglutarate <=> 3-Sulfinylpyruvate + L-Glutamate (R02619, EC 2.6.1.1). Catalysed by aspartate aminotransferase: IA06_02000, IA06_08150.
L-Cysteine <=> Mercaptopyruvate. L-Cysteine + 2-Oxoglutarate <=> Mercaptopyruvate + Glutamate (R00896, EC 2.6.1.1). Catalysed by aspartate aminotransferase: IA06_02000, IA06_08150.
L-Cysteate <=> 3-Sulfopyruvate. L-Cysteate + 2-Oxoglutarate <=> 3-Sulfopyruvate + L-Glutamate (R02433, EC 2.6.1.1). Catalysed by aspartate aminotransferase: IA06_02000, IA06_08150.
L-Cystine => Thiocysteine. L-Cystine + H2O <=> Pyruvate + Ammonia + Thiocysteine (R02408, EC 4.4.1.1). Catalysed by cystathionine gamma-lyase: IA06_01705.
L-Serine => Dehydroalanine. L-Serine <=> Dehydroalanine + H2O (R00590, EC 4.3.1.17). Catalysed by L-serine dehydratase: IA06_04095.
O-Phospho-L-serine <=> 3-Phosphonooxypyruvate. O-Phospho-L-serine + 2-Oxoglutarate <=> 3-Phosphonooxypyruvate + L-Glutamate (R04173, EC 2.6.1.52). Catalysed by phosphoserine aminotransferase: IA06_03140.
3-Phosphonooxypyruvate <=> 3-Phospho-D-glycerate. 3-Phospho-D-glycerate + NAD+ <=> 3-Phosphonooxypyruvate + NADH + H+ (R01513, EC 1.1.1.95). Catalysed by D-3-phosphoglycerate dehydrogenase / 2-oxoglutarate reductase: IA06_00255, IA06_03135.
L-Methionine S-oxide => L-Methionine. L-Methionine + Thioredoxin disulfide + H2O <=> L-Methionine S-oxide + Thioredoxin (R02025, EC 1.8.4.14). Catalysed by L-methionine (R)-S-oxide reductase: IA06_09960.
(2R)-3-Sulfolactate <=> 3-Sulfopyruvate. (2R)-3-Sulfolactate + NAD+ <=> 3-Sulfopyruvate + NADH + H+ (R07136, EC 1.1.1.37). Catalysed by malate dehydrogenase: IA06_02590.

[Modules complete in this genome]
Methionine degradation (M00035)
Cysteine biosynthesis, homocysteine + serine => cysteine (M00338)
